One subsystem of SRR9219910.asm1 (Gibbons-Lab/2021_microbiome_course_data), a genome-scale metabolic model of an organism or community that the file does not name: 7 reactions and 10 genes.
The model file names no subsystems; reactions are grouped by the subsystem or pathway that their identifiers have in BiGG, VMH, KEGG or MetaCyc, so a group may be only a fragment of its pathway.

1. Acyl-CoA dehydrogenase (butanoyl-CoA), EC 1.3.1.44, 1.3.1.9, 1.3.99.2
   Crotonoyl-CoA + H+ + Nicotinamide adenine dinucleotide - reduced => Butanoyl-CoA + Nicotinamide adenine dinucleotide  (cytosol)
   Genes: k141_32_97

2. Acyl-CoA dehydrogenase (hexanoyl-CoA), EC 1.3.1.44
   H+ + Trans-Hex-2-enoyl-CoA + Nicotinamide adenine dinucleotide - reduced <=> Hexanoyl-CoA (n-C6:0CoA) + Nicotinamide adenine dinucleotide  (cytosol)
   Genes: k141_134_61 or k141_32_97

3. Acyl-CoA dehydrogenase (octanoyl-CoA), EC 1.3.99.3
   Nicotinamide adenine dinucleotide + Octanoyl-CoA (n-C8:0CoA) <=> H+ + Nicotinamide adenine dinucleotide - reduced + Trans-Oct-2-enoyl-CoA  (cytosol)
   Genes: k141_134_61 or k141_32_97

4. Fatty acid  CoA ligase  tetradecanoate
   ATP + Coenzyme A + Tetradecanoate (n-C14:0) => AMP + Diphosphate + Tetradecanoyl-CoA (n-C14:0CoA)  (cytosol)
   Genes: k141_107_30 or k141_160_25 or k141_17_21 or k141_42_87 or k141_97_158

5. Acyl-CoA dehydrogenase (tetradecanoyl-CoA), EC 1.3.99.3
   Nicotinamide adenine dinucleotide + Tetradecanoyl-CoA (n-C14:0CoA) <=> H+ + Nicotinamide adenine dinucleotide - reduced + Trans-Tetradec-2-enoyl-CoA  (cytosol)
   Genes: k141_134_61 or k141_32_97

6. 3 hydroxyacyl CoA dehydratase  3 hydroxybutanoyl CoA
   (S)-3-Hydroxybutanoyl-CoA <=> (R)-3-Hydroxybutyryl-CoA  (cytosol)
   Genes: k141_147_30 or k141_42_71

7. R hydroxy acyl CoA thioesterase  C40
   (R)-3-Hydroxybutyryl-CoA + H2O => (R)-3-Hydroxybutanoate + Coenzyme A + H+  (cytosol)
   Genes: k141_41_78

Genes: k141_32_97, k141_134_61, k141_107_30, k141_160_25, k141_17_21, k141_42_87, k141_97_158, k141_147_30, k141_42_71, k141_41_78

Subsystem: Fatty Acid Degradation